bg11-EX_photon_e:478.046-treatment_10h_45Context_Model (extrevaro/e-merlin): Pentose phosphate pathway
Organism: an organism or community that the file does not name
8 reactions and 10 genes.
The model file names no subsystems; reactions are grouped by the subsystem or pathway that their identifiers have in BiGG, VMH, KEGG or MetaCyc, so a group may be only a fragment of its pathway.

- Alpha-D-Ribose 5-phosphate <=> D-Ribulose 5-phosphate in the cytosol. Ribose-5-phosphate isomerase (EC 5.3.1.6), encoded by SGL_RS10960 or SGL_RS14580.
- D-Ribulose 5-phosphate <=> D-Xylulose 5-phosphate in the cytosol. Ribulose 5-phosphate 3-epimerase (EC 5.1.3.1), encoded by SGL_RS09950.
- Alpha-D-Ribose 5-phosphate + D-Xylulose 5-phosphate <=> Glyceraldehyde 3-phosphate + Sedoheptulose 7-phosphate in the cytosol. Transketolase (EC 2.2.1.1), encoded by SGL_RS05660.
- Glyceraldehyde 3-phosphate + Sedoheptulose 7-phosphate <=> D-Erythrose 4-phosphate + D-Fructose 6-phosphate in the cytosol. Transaldolase (EC 2.2.1.2), encoded by SGL_RS03080.
- Sedoheptulose 1,7-bisphosphate <=> D-Erythrose 4-phosphate + Dihydroxyacetone phosphate in the cytosol. Sedoheptulose 1,7-bisphosphate D-glyceraldehyde-3-phosphate-lyase (EC 4.1.2, 4.1.2.13), encoded by SGL_RS11345 or SGL_RS13385.
- D-Erythrose 4-phosphate + D-Xylulose 5-phosphate <=> Glyceraldehyde 3-phosphate + D-Fructose 6-phosphate in the cytosol. Transketolase (EC 2.2.1.1), encoded by SGL_RS05660.
- ATP C10H12N5O13P3 + Sedoheptulose 7-phosphate => ADP C10H12N5O10P2 + H+ + Sedoheptulose 1,7-bisphosphate in the cytosol. Phosphofructokinase (s7p) (EC 2.7.1, 2.7.1.11), encoded by SGL_RS03255 or SGL_RS16400.
- H2O + Sedoheptulose 1,7-bisphosphate => Phosphate + Sedoheptulose 7-phosphate in the cytosol. Sedoheptulose-bisphosphatase (EC 3.1.3.11, 3.1.3.37), encoded by SGL_RS09170.